A KEGG organism pathway
Organism: Sphingobium sp. YBL2 (Prokaryotes > Bacteria > Alphaproteobacteria > Sphingobium)
Genes are placed on KEGG's reference pathway by orthology. The organism may not use every step.
Only part of this genome's gene assignments is listed here.

[Genes]
* TZ53_15245: secretion system protein C [K02452]
* TZ53_15250: type II secretion system protein D [K02453]
* TZ53_15255: general secretion pathway protein GspE [K02454; EC 7.4.2.8]
* TZ53_15260: general secretion pathway protein GspF [K02455]
* TZ53_15265: general secretion pathway protein GspG [K02456]
* TZ53_15270: general secretion pathway protein GspH [K02457]
* TZ53_15275: general secretion pathway protein GspI [K02458]
* TZ53_15280: general secretion pathway protein GspJ [K02459]
* TZ53_15285: general secretion pathway protein GspK [K02460]
* TZ53_15290: general secretion pathway protein GspL [K02461]
* TZ53_15295: type II secretory protein PulM [K02462]
* TZ53_18760: preprotein translocase subunit SecA [K03070; EC 7.4.2.8]
* TZ53_13545: preprotein translocase subunit SecB [K03071]
* TZ53_11185: preprotein translocase subunit SecD [K03072]
* TZ53_13985: preprotein translocase subunit SecE [K03073]
* TZ53_11190: preprotein translocase subunit SecF [K03074]
* TZ53_15900: preprotein translocase subunit SecG [K03075]
* TZ53_11400: preprotein translocase subunit SecY [K03076]
* TZ53_21995: RNA-binding protein [K03106; EC 3.6.5.4]
* TZ53_22020: cell division protein FtsY [K03110]
* TZ53_01010: preprotein translocase subunit SecA [K03116]
* TZ53_01005: translocase [K03117]
* TZ53_01000: MttB family protein [K03118]
* TZ53_22600: conjugal transfer protein [K03194]
* TZ53_22640: conjugal transfer protein TrbI [K03195]
* TZ53_22645: type IV secretion protein VirB11 [K03196; EC 7.4.2.8]
* TZ53_22605: type VI secretion protein [K03197]
* TZ53_22610: type VI secretion protein [K03198]
* TZ53_22615: transporter [K03199; EC 7.4.2.8]
* TZ53_22620: type VI secretion protein [K03200]
* TZ53_22625: type VI secretion protein [K03201]
* TZ53_22630: conjugal transfer protein TraJ [K03203]
* TZ53_22635: conjugal transfer protein [K03204]
* TZ53_02080: conjugal transfer protein TraG [K03205; EC 7.4.2.8]
* TZ53_22650: conjugal transfer protein TraG [K03205; EC 7.4.2.8]
* TZ53_25485: TraG conjugal transfer transmembrane protein [K03205; EC 7.4.2.8]
* TZ53_11180: preprotein translocase subunit YajC [K03210]
* TZ53_12810: membrane protein insertase YidC [K03217]
* TZ53_14545: membrane protein [K12340]

This pathway is Bacterial secretion system - Sphingobium sp. YBL2.
KEGG pathway syb03070
Class: Environmental Information Processing > Membrane transport
